A KEGG organism pathway
Organism: Sphingopyxis sp. PAMC25046 (Prokaryotes > Bacteria > Alphaproteobacteria > Sphingopyxis)
Projected from a reference pathway through KEGG orthologs, so not all of it need apply to this organism.
Only part of this genome's gene assignments is listed here.

[Genes]
- dnaK (E5675_19520): molecular chaperone DnaK [K04043]
- groL (E5675_00100): chaperonin GroEL [K04077; EC 5.6.1.7]
- groL (E5675_15960): chaperonin GroEL [K04077; EC 5.6.1.7]
- groL (E5675_16920): chaperonin GroEL [K04077; EC 5.6.1.7]

The pathway described above: Integrated stress response (ISR) signaling pathway - Sphingopyxis sp. PAMC25046
KEGG pathway sphx04156
Class: Cellular Processes > Cell growth and death
